Glutathione metabolism in Eggerthella lenta DSM 2243
Subsystem of KBase model GCF_000024265.1, a genome-scale metabolic model of Eggerthella lenta DSM 2243. It holds 3 reactions and 5 genes.
The model file names no subsystems; reactions are grouped by the subsystem or pathway that their identifiers have in BiGG, VMH, KEGG or MetaCyc, so a group may be only a fragment of its pathway.

1. L-cysteinylglycine dipeptidase (rxn00650_c0), EC 3.4.11.1, 3.4.11.2, 3.4.11.23
   H2O + Cys-Gly <-> Glycine + L-Cysteine  (cytosol)
   Genes: (ELEN_RS11825 and ELEN_RS10655) or (ELEN_RS12770 and ELEN_RS14320)
   KEGG R00899

2. glutathione gamma-glutamylaminopeptidase (rxn00350_c0), EC 2.3.2.2, 3.4.19.13
   L-Glutamate + Cys-Gly -> H2O + GSH  (cytosol)
   KEGG R00494

3. Glutathione:hydrogen-peroxide oxidoreductase (rxn00205_c0), EC 1.11.1.9
   H2O2 + 2 GSH -> 2 H2O + Oxidized glutathione  (cytosol)
   Genes: ELEN_RS13425
   KEGG R00274